Nicotinate and nicotinamide metabolism in Pseudonocardia benzenivorans CB1190
Subsystem of KBase model GCF_000196675.1, a genome-scale metabolic model of Pseudonocardia benzenivorans CB1190. It holds 13 reactions and 15 genes.
The model file names no subsystems; reactions are grouped by the subsystem or pathway that their identifiers have in BiGG, VMH, KEGG or MetaCyc, so a group may be only a fragment of its pathway.

1. nicotinamide-D-ribonucleotide:diphosphate phospho-alpha-D-ribosyltransferase (rxn00941_c0), EC 2.4.2.12
   PPi + Nicotinamide ribonucleotide ⇌ PRPP + Nicotinamide  (cytosol)
   Genes: PSED_RS10795 and PSED_RS10845 and PSED_RS10950
   KEGG R01271

2. Nicotinate-nucleotide:pyrophosphate phosphoribosyltransferase (carboxylating) (rxn02402_c0), EC 2.4.2.19
   H+ + PRPP + Quinolinate → CO2 + PPi + Nicotinate ribonucleotide  (cytosol)
   Genes: PSED_RS14245
   KEGG R03348

3. ATP:nicotinamide-nucleotide adenylyltransferase (rxn02155_c0), EC 2.7.7.1, 2.7.7.18
   ATP + Nicotinate ribonucleotide ⇌ PPi + Deamido-NAD  (cytosol)
   Genes: PSED_RS10060
   KEGG R03005

4. Deamido-NAD+:L-glutamine amido-ligase (AMP-forming) (rxn00190_c0), EC 6.3.5.1
   H2O + ATP + L-Glutamine + Deamido-NAD → NAD + PPi + AMP + L-Glutamate + 2 H+  (cytosol)
   Genes: PSED_RS18890
   KEGG R00257

5. deamido-NAD+:ammonia ligase (AMP-forming) (rxn00138_c0), EC 6.3.1.5, 6.3.5.1
   ATP + NH3 + Deamido-NAD → NAD + PPi + AMP + 2 H+  (cytosol)
   Genes: PSED_RS18890
   KEGG R00189

6. Nicotinate D-ribonucleotide:diphosphate phosphoribosyltransferase (rxn01265_c0), EC 2.4.2.11
   PPi + Nicotinate ribonucleotide ⇌ PRPP + Niacin  (cytosol)
   Genes: PSED_RS07540
   KEGG R01724

7. Nicotinate D-ribonucleoside:orthophosphate ribosyltransferase (rxn01647_c0), EC 2.4.2.1
   Phosphate + Nicotinate D-ribonucleoside ⇌ H+ + Niacin + Ribose 1-phosphate  (cytosol)
   Genes: PSED_RS26350
   KEGG R02295

8. N-Ribosylnicotinamide:orthophosphate ribosyltransferase (rxn01646_c0), EC 2.4.2.1
   Phosphate + N-Ribosylnicotinamide ⇌ H+ + Nicotinamide + Ribose 1-phosphate  (cytosol)
   Genes: PSED_RS26350
   KEGG R02294

9. Nicotinamide amidohydrolase (rxn00938_c0), EC 3.5.1.19, 3.5.1.4
   H2O + Nicotinamide → NH3 + Niacin  (cytosol)
   Genes: PSED_RS07535
   KEGG R01268

10. NADPH:NAD+ oxidoreductase (B-specific) (rxn00083_c0), EC 1.6.1.1, 1.6.1.2, 1.6.1.3
   NAD + NADPH ⇌ NADH + NADP  (cytosol)
   Genes: (PSED_RS26945 and PSED_RS26940) or PSED_RS26935
   KEGG R00112

11. ATP:NAD+ 2'-phosphotransferase (rxn00077_c0), EC 2.7.1.23
   ATP + NAD ⇌ NADP + ADP + H+  (cytosol)
   Genes: PSED_RS19070
   KEGG R00104

12. L-aspartate:oxygen oxidoreductase (rxn00338_c0), EC 1.4.3.16
   O2 + L-Aspartate → H2O2 + H+ + Iminoaspartate  (cytosol)
   Genes: PSED_RS14240
   KEGG R00481

13. glycerone phosphate:iminosuccinate alkyltransferase (cyclizing) (rxn02988_c0), EC 2.5.1.72
   Glycerone-phosphate + Iminoaspartate → 2 H2O + Phosphate + Quinolinate  (cytosol)
   Genes: PSED_RS14235
   KEGG R04292

Genes: PSED_RS14235, PSED_RS18890, PSED_RS14245, PSED_RS10795, PSED_RS10845, PSED_RS10950, PSED_RS07535, PSED_RS10060, PSED_RS26350, PSED_RS26945, PSED_RS26940, PSED_RS26935, PSED_RS07540, PSED_RS19070, PSED_RS14240